One subsystem of Model Exported from COBRA Toolbox (LucianaMartins26/DielModels), a genome-scale metabolic model of Arabidopsis thaliana: 4 reactions and 12 genes.

reaction | equation | compartment | EC | gene rule | PMID
2,3-biphosphoglycerate-independent phosphoglycerate mutase family protein / phosphoglyceromutase family protein | 3-Phosphonopyruvate => CO2_c + Phosphonoacetaldehyde | unknownCompartment3 | 4.1.1.82 | - | -
protein arginine N-methyltransferase family protein | Methylcobalamin + Phosphonoacetaldehyde => 2-Hydroxypropylphosphonate + Vitamin B12 | unknownCompartment3 | 2.1.1.- | AT1G50000 or PRMT1A or DIM1A or AT3G13180 or PRMT6 or AT3G27180 or PRMT7 or PRMT11 or AT5G57300 or DIM1B | -
ethanolamine-phosphate cytidylyltransferase, putative / phosphorylethanolamine transferase, putative / CTP:phosphoethanolamine cytidylyltransferase, putative | (2-Aminoethyl)phosphonate + CTP_c => CMP-2-aminoethylphosphonate + Pyrophosphate_c | unknownCompartment3 | 2.7.7.14 | PECT1 | -
aminoalcoholphosphotransferase (AAPT1) | CMP-2-aminoethylphosphonate + Diacylglycerol => CMP + Diacylglyceryl-2-aminoethylphosphonate | unknownCompartment3 | 2.7.8.1 | AAPT1 | -

Genes: PECT1, AAPT1, AT1G50000, PRMT1A, DIM1A, AT3G13180, PRMT6, AT3G27180, PRMT7, PRMT11, AT5G57300, DIM1B

Subsystem: Aminophosphonate metabolism